Pentose and glucuronate interconversions in Collinsella sp. TF06-26
Subsystem of 2018038.0 (lanl/friendlyNets), a genome-scale metabolic model of Collinsella sp. TF06-26. It holds 8 reactions and 6 genes.
The model file names no subsystems; reactions are grouped by the subsystem or pathway that their identifiers have in BiGG, VMH, KEGG or MetaCyc, so a group may be only a fragment of its pathway.

reaction | equation | compartment | EC | gene rule | PMID
UTP:alpha-D-glucose-1-phosphate uridylyltransferase | UTP + Glucose-1-phosphate => PPi + UDP-glucose | cytosol | 2.7.7.9 | WP_089572499.1 | -
UDP-glucose:NAD+ 6-oxidoreductase | 2 NAD + UDP-glucose + H2O <=> 2 NADH + UDPglucuronate + 3 H+ | cytosol | 1.1.1.22 | WP_199408769.1 | -
D-Galacturonate aldose-ketose-isomerase | D-Galacturonate <=> D-Tagaturonate | cytosol | 5.3.1.12 | WP_089573220.1 | -
D-Altronate:NAD+ 3-oxidoreductase | D-Altronate + NAD <=> NADH + H+ + D-Tagaturonate | cytosol | 1.1.1.58 | WP_089573219.1 | -
D-Galacturonate aldose-ketose-isomerase | galacturonate <=> D-Tagaturonate | cytosol | 5.3.1.12 | WP_089573220.1 | -
D-altronate hydro-lyase (2-dehydro-3-deoxy-D-gluconate-forming) | D-Altronate => H2O + 2-keto-3-deoxygluconate | cytosol | 4.2.1.7 | WP_199408757.1 | -
2-Dehydro-3-deoxy-D-gluconate:NAD+ 5-oxidoreductase | 2-keto-3-deoxygluconate + NAD <=> 2,5-Diketo-3-deoxy-D-gluconate + NADH + H+ | cytosol | 1.1.1.125, 1.1.1.127 | WP_089573209.1 | -
D-glucuronate aldose-ketose-isomerase | Glucuronate <=> D-Fructuronate | cytosol | 5.3.1.12 | WP_089573220.1 | -